Path2Models BMID000000141768: Peptidoglycan biosynthesis
Organism: Prevotella melaninogenica (strain ATCC 25845 / DSM 7089 / JCM 6325 / VPI 2381 / B282)
14 reactions and 20 genes.
The model assigns no subsystems; reactions are grouped by the KEGG pathway of their KEGG reaction, so a group may be only a fragment of its pathway. Arrows are two-way because the pipeline did not curate directions.

- H(+) + UDP-N-acetylmuramoyl-L-alanyl-D-glutamyl-6-carboxy-L-lysyl-D-alanyl-D-alanine + ADP + phosphate ⇌ UDP-N-acetylmuramoyl-L-alanyl-D-gamma-glutamyl-meso-2,6-diaminoheptanedioate(4-) + ATP + D-alanyl-D-alanine in the intracellular. UDP-N-acetylmuramoyl-L-alanyl-D-glutamyl-meso-2,6-diaminoheptanedioate:D-alanyl-D-alanine ligase(ADP-forming) (EC 6.3.2.10, 6.3.2.15), encoded by HMPREF0659_RS06235 [HMPREF0659_A6237] or MetaCyc_GH7V_1231_MONOMER. KEGG R04617.
- H(+) + D-alanyl-D-alanine + ADP + phosphate ⇌ 2 D-alanine zwitterion + ATP in the intracellular. D-alanine:D-alanine ligase (ADP-forming) (EC 6.3.2.4), encoded by HMPREF0659_RS06070 [HMPREF0659_A6205] or MetaCyc_GH7V_1199_MONOMER. KEGG R01150.
- H(+) + ADP + UDP-N-acetyl-alpha-D-muramoyl-L-alanyl-gamma-D-glutamyl-L-lysyl-D-alanyl-D-alanine + phosphate ⇌ ATP + D-alanyl-D-alanine + UDP-N-acetylmuramoyl-L-alanyl-D-gamma-glutamyl-L-lysine(3-) in the intracellular. UDP-N-acetylmuramoyl-L-alanyl-D-glutamyl-L-lysine:alanyl-D-alanine ligase (ADP-forming) (EC 6.3.2.10), encoded by HMPREF0659_RS06235 [HMPREF0659_A6237]. KEGG R04573.
- H(+) + UDP-N-acetylmuramoyl-L-alanyl-D-gamma-glutamyl-meso-2,6-diaminoheptanedioate(4-) + ADP + phosphate ⇌ ATP + meso-2,6-diaminopimelic acid dizwitterion + UDP-N-acetylmuramoyl-L-alanyl-D-glutamate(4-) in the intracellular. UDP-N-acetylmuramoyl-L-alanyl-D-glutamate:(L)-meso-2,6-diaminoheptanedioate gamma-ligase (ADP-forming) (EC 6.3.2.13), encoded by HMPREF0659_RS01085 [HMPREF0659_A5214] or MetaCyc_GH7V_215_MONOMER. KEGG R02788.
- H(+) + ADP + phosphate + UDP-N-acetylmuramoyl-L-alanyl-D-glutamate(4-) ⇌ UDP-N-acetylmuramoyl-L-alaninate(3-) + ATP + D-glutamate in the intracellular. UDP-N-acetylmuramoyl-L-alanine:D-glutamate ligase(ADP-forming) (EC 6.3.2.9), encoded by murD [HMPREF0659_A5212] or MetaCyc_GH7V_213_MONOMER. KEGG R02783.
- H(+) + UDP-N-acetylmuramoyl-L-alaninate(3-) + ADP + phosphate ⇌ ATP + L-alanine zwitterion + UDP-N-acetyl-alpha-D-muramate in the intracellular. UDP-N-acetylmuramate:L-alanine ligase (ADP-forming) (EC 6.3.2.8), encoded by murC [HMPREF0659_A5209] or MetaCyc_GH7V_210_MONOMER. KEGG R03193.
- H(+) + NADH(2-) + UDP-N-acetyl-3-O-(1-carboxylatovinyl)-alpha-D-glucosamine ⇌ UDP-N-acetyl-alpha-D-muramate + NAD(+) in the intracellular. UDP-N-acetylmuramate:NADP+ oxidoreductase (EC 1.1.1.158), encoded by murB [HMPREF0659_A6525]. KEGG R03191.
- H(+) + UDP-N-acetyl-3-O-(1-carboxylatovinyl)-alpha-D-glucosamine + NADPH ⇌ NADP(+) + UDP-N-acetyl-alpha-D-muramate in the intracellular. UDP-N-acetylmuramate:NADP+ oxidoreductase (EC 1.1.1.158), encoded by murB [HMPREF0659_A6525] or MetaCyc_GH7V_1518_MONOMER. KEGG R03192.
- H2O + Undecaprenyl diphosphate ⇌ H(+) + ditrans,octacis-undecaprenyl phosphate + phosphate in the intracellular. undecaprenyl-diphosphate phosphohydrolase (EC 3.6.1.27), encoded by HMPREF0659_RS02475 [HMPREF0659_A5486] or MetaCyc_GH7V_486_MONOMER. KEGG R05627.
- undecaprenyldiphosphonato-N-acetylmuramoyl-L-alanyl-D-gamma-glutamyl-L-lysyl-D-alanyl-D-alanine + UMP(2-) ⇌ UDP-N-acetyl-alpha-D-muramoyl-L-alanyl-gamma-D-glutamyl-L-lysyl-D-alanyl-D-alanine + ditrans,octacis-undecaprenyl phosphate in the intracellular. UDPMurAc(oyl-L-Ala-D-gamma-Glu-L-Lys-D-Ala-D-Ala):undecaprenyl-phosphate phospho-N-acetylmuramoyl-pentapeptide-transferase (EC 2.7.8.13), encoded by HMPREF0659_RS01080 [HMPREF0659_A5213]. KEGG R05629.
- UDP-N-acetylmuramoyl-L-alanyl-D-glutamyl-6-carboxy-L-lysyl-D-alanyl-D-alanine + ditrans,octacis-undecaprenyl phosphate ⇌ N-acetylmuramoyl-L-alanyl-D-glutamyl-meso-2,6-diaminopimelyl-D-alanyl-D-alanine-diphosphoundecaprenol + UMP(2-) in the intracellular. UDP-N-acetylmuramoyl-L-alanyl-gamma-D-glutamyl-meso-2,6-diaminopimeloyl-D-alanyl-D-alanine:undecaprenyl-phosphate phospho-N-acetylmuramoyl-pentapeptide-transferase (EC 2.7.8.13), encoded by HMPREF0659_RS01080 [HMPREF0659_A5213] or MetaCyc_GH7V_214_MONOMER. KEGG R05630.
- H(+) + N-acetylmuramoyl-L-alanyl-D-glutamyl-meso-2,6-diaminopimelyl-D-alanyl-D-alanine-diphosphoundecaprenyl-N-acetylglucosamine + UDP ⇌ N-acetylmuramoyl-L-alanyl-D-glutamyl-meso-2,6-diaminopimelyl-D-alanyl-D-alanine-diphosphoundecaprenol + UDP-N-acetyl-alpha-D-glucosamine(2-) in the intracellular. UDP-N-acetyl-D-glucosamine:undecaprenyl-diphospho-N-acetylmuramoyl-L-alanyl-gamma-D-glutamyl-meso-2,6-diaminopimeloyl-D-alanyl-D-alanine 4-beta-N-acetylglucosaminlytransferase (EC 2.4.1.227), encoded by murG [HMPREF0659_A5210] or MetaCyc_GH7V_211_MONOMER. KEGG R05032, R06174.
- UDP-N-acetyl-alpha-D-glucosamine(2-) + phosphoenolpyruvate ⇌ UDP-N-acetyl-3-O-(1-carboxylatovinyl)-alpha-D-glucosamine + phosphate in the intracellular. Phosphoenolpyruvate:UDP-N-acetyl-D-glucosamine 1-carboxyvinyl-transferase (EC 2.5.1.7), encoded by murA [HMPREF0659_A5250] or MetaCyc_GH7V_251_MONOMER. KEGG R00660.
- H(+) + undecaprenyldiphosphonato-N-acetyl-(N-acetylglucosaminyl)muramoyl-L-alanyl-gamma-D-glutamyl-L-lysyl-D-alanyl-D-alanine + UDP ⇌ undecaprenyldiphosphonato-N-acetylmuramoyl-L-alanyl-D-gamma-glutamyl-L-lysyl-D-alanyl-D-alanine + UDP-N-acetyl-alpha-D-glucosamine(2-) in the intracellular. UDP-N-acetyl-D-glucosamine:N-acetyl-alpha-D-muramyl(oyl-L-Ala-gamma-D-Glu-L-Lys-D-Ala-D-Ala)-diphosphoundecaprenol 4-beta-N-acetylglucosaminlytransferase (EC 2.4.1.227), encoded by murG [HMPREF0659_A5210] or MetaCyc_GH7V_211_MONOMER. KEGG R05662, R06173.

Genes: HMPREF0659_RS06235, MetaCyc_GH7V_1231_MONOMER, HMPREF0659_RS01085, MetaCyc_GH7V_215_MONOMER, murC, MetaCyc_GH7V_210_MONOMER, murD, MetaCyc_GH7V_213_MONOMER, HMPREF0659_RS06070, MetaCyc_GH7V_1199_MONOMER, murA, MetaCyc_GH7V_251_MONOMER, murB, MetaCyc_GH7V_1518_MONOMER, HMPREF0659_RS02475, MetaCyc_GH7V_486_MONOMER, murG, MetaCyc_GH7V_211_MONOMER, HMPREF0659_RS01080, MetaCyc_GH7V_214_MONOMER